Energy Production and Conversion in an organism or community that the file does not name
Subsystem of SRR9220388.asm1 (Gibbons-Lab/2021_microbiome_course_data), a genome-scale metabolic model of an organism or community that the file does not name. It holds 11 reactions and 9 genes.
The model file names no subsystems; reactions are grouped by the subsystem or pathway that their identifiers have in BiGG, VMH, KEGG or MetaCyc, so a group may be only a fragment of its pathway.

1. Salicin 6-phosphate glucohydrolase (6PHBG2)
   H2O + Salicin 6-phosphate <-> 2-(Hydroxymethyl)phenol + Beta D glucose 6 phosphate  (cytosol)
   Genes: k141_2203_65

2. Acylphosphatase (2) (ACYP_3)
   Acetyl phosphate + H2O -> Acetate + H+ + Phosphate  (cytosol)
   Genes: k141_434_68

3. Acetyl-CoA synthetase (ACS_1)
   Acetate + ATP + CoA -> Acetyl-CoA + AMP + Diphosphate  (cytosol)
   Genes: k141_2234_70

4. Isocitrate:NADP+ oxidoreductase (decarboxylating) (ICITRED)
   Isocitrate + NADP+ <-> H+ + NADPH + Oxalosuccinate  (cytosol)
   Genes: k141_1037_90

5. Oxalosuccinate carboxy-lyase (2-oxoglutarate-forming) (OSUCCL)
   H+ + Oxalosuccinate -> 2-Oxoglutarate + CO2  (cytosol)
   Genes: k141_1037_90

6. Lactate-quinone oxidoreductase (L_LACD3_1)
   L-Lactate + Menaquinone 7 -> Menaquinol 7 + Pyruvate  (cytosol)
   Genes: k141_2403_146

7. Pyruvate:menaquinone oxidoreductase (POX3)
   H2O + Menaquinone 7 + Pyruvate -> Acetate + CO2 + Menaquinol 7  (cytosol)
   Genes: k141_2212_60

8. Malate dehydrogenase (menaquinone 7 as acceptor) (MDH3_1)
   L-Malate + Menaquinone 7 -> Menaquinol 7 + Oxaloacetate  (cytosol)
   Genes: k141_2403_146

9. Phosphofructokinase (s7p) (PFK_4)
   ATP + Sedoheptulose 7-phosphate -> ADP + Sedoheptulose 1,7-bisphosphate + H+  (cytosol)
   Genes: k141_2177_68

10. Glyceraldehyde-3-phosphate dehydrogenase (GAPD_1)
   Glyceraldehyde 3-phosphate + NAD+ + Phosphate -> 3-Phospho-D-glyceroyl phosphate + NADH + H+  (cytosol)
   Genes: k141_3019_11

11. Glyceraldehyde-3-phosphate dehydrogenase (NADP) (GAPDy)
   3-Phospho-D-glyceroyl phosphate + NADPH + H+ -> Glyceraldehyde 3-phosphate + NADP+ + Phosphate  (cytosol)
   Genes: k141_2203_88